A KEGG organism pathway
Organism: Clostridium kluyveri NBRC 12016 (Prokaryotes > Bacteria > Clostridia > Clostridium)
Projected from a reference pathway through KEGG orthologs, so not all of it need apply to this organism.

Reactions
- Acetyl-CoA <=> Acetoacetyl-CoA. 2 Acetyl-CoA <=> CoA + Acetoacetyl-CoA (R00238, EC 2.3.1.9). Catalysed by acetyl-CoA C-acetyltransferase: CKR_3261, CKR_3262, CKR_3263.
- 4-Aminobutanoate <=> Succinate semialdehyde. 4-Aminobutanoate + 2-Oxoglutarate <=> Succinate semialdehyde + L-Glutamate (R01648, EC 2.6.1.19). Catalysed by 4-aminobutyrate aminotransferase / (S)-3-amino-2-methylpropionate transaminase / 5-aminovalerate transaminase: CKR_2759, CKR_1808.
- Succinate <=> Fumarate. Quinone + Succinate <=> Hydroquinone + Fumarate (R02164, EC 1.3.5.1). Catalysed by succinate dehydrogenase iron-sulfur subunit: CKR_0692.
- Pyruvate => Acetyl-CoA. Acetyl-CoA + Formate <=> CoA + Pyruvate (R00212, EC 2.3.1.54). Catalysed by formate C-acetyltransferase: CKR_1008.
- Pyruvate => (S)-2-Acetolactate. (S)-2-Acetolactate + CO2 <=> 2 Pyruvate (R00226, EC 2.2.1.6). Catalysed by acetolactate synthase I/II/III large subunit: CKR_1503, CKR_1842, CKR_0984; acetolactate synthase I/III small subunit: CKR_1502.
- Pyruvate => Acetyl-CoA. 2 Reduced ferredoxin + Acetyl-CoA + CO2 + 2 H+ <=> 2 Oxidized ferredoxin + Pyruvate + CoA (R01196, EC 1.2.7.1). Catalysed by pyruvate ferredoxin oxidoreductase alpha subunit: CKR_2647; pyruvate ferredoxin oxidoreductase beta subunit: CKR_2646; pyruvate ferredoxin oxidoreductase delta subunit: CKR_2648; pyruvate ferredoxin oxidoreductase gamma subunit: CKR_2649; pyruvate-ferredoxin/flavodoxin oxidoreductase: CKR_1877, CKR_2945.
- Butanal => Butanoyl-CoA. Butanal + CoA + NAD+ <=> Butanoyl-CoA + NADH + H+ (R01172, EC 1.2.1.10). Catalysed by acetaldehyde dehydrogenase (acetylating): CKR_0977, CKR_0979; acetaldehyde dehydrogenase / alcohol dehydrogenase: CKR_1499, CKR_0980.
- Butanoyl-CoA => Crotonoyl-CoA. Butanoyl-CoA + FAD <=> FADH2 + Crotonoyl-CoA (R01175, EC 1.3.8.1). Catalysed by butyryl-CoA dehydrogenase: CKR_0400.
- Crotonoyl-CoA <=> (S)-3-Hydroxybutanoyl-CoA. (S)-3-Hydroxybutanoyl-CoA <=> Crotonoyl-CoA + H2O (R03026, EC 4.2.1.150). Catalysed by short-chain-enoyl-CoA hydratase: CKR_0399, CKR_2238.
- (S)-3-Hydroxybutanoyl-CoA <=> Acetoacetyl-CoA. (S)-3-Hydroxybutanoyl-CoA + NADP+ <=> Acetoacetyl-CoA + NADPH + H+ (R01976, EC 1.1.1.157). Catalysed by 3-hydroxybutyryl-CoA dehydrogenase: CKR_0403.
- (R)-3-Hydroxybutanoyl-CoA <=> Crotonoyl-CoA. (R)-3-Hydroxybutanoyl-CoA <=> Crotonoyl-CoA + H2O (R03027, EC 4.2.1.55). Catalysed by 3-hydroxybutyryl-CoA dehydratase: CKR_2670.
- 4-Hydroxybutanoic acid <=> Succinate semialdehyde. 4-Hydroxybutanoic acid + NAD+ <=> Succinate semialdehyde + NADH + H+ (R01644, EC 1.1.1.61). Catalysed by 4-hydroxybutyrate dehydrogenase: CKR_2662.
- Vinylacetyl-CoA <=> Crotonoyl-CoA (R03031, EC 5.3.3.3). Catalysed by 4-hydroxybutyryl-CoA dehydratase / vinylacetyl-CoA-Delta-isomerase: CKR_2668.
- 4-Hydroxybutanoic acid <=> 4-Hydroxybutyryl-CoA. 4-Hydroxybutanoic acid + Acetyl-CoA <=> 4-Hydroxybutyryl-CoA + Acetate (R05336, EC 2.8.3.-). Catalysed by 4-hydroxybutyrate CoA-transferase: CKR_2666, CKR_3174.
- 4-Hydroxybutyryl-CoA <=> Crotonoyl-CoA. 4-Hydroxybutyryl-CoA <=> Crotonoyl-CoA + H2O (R10782, EC 4.2.1.120). Catalysed by 4-hydroxybutyryl-CoA dehydratase / vinylacetyl-CoA-Delta-isomerase: CKR_2668.
- Succinyl-CoA => Succinate semialdehyde. Succinyl-CoA + NADPH + H+ <=> Succinate semialdehyde + NADP+ + CoA (R09280, EC 1.2.1.76). Catalysed by succinate-semialdehyde dehydrogenase: CKR_2663.
- Succinyl-CoA <=> Succinate. Succinyl-CoA + Acetate <=> Acetyl-CoA + Succinate (R10343, EC 2.8.3.18). Catalysed by succinyl-CoA:acetate CoA-transferase: CKR_2664.

Name of this pathway: Butanoate metabolism - Clostridium kluyveri NBRC 12016
KEGG pathway ckr00650
Class: Metabolism > Carbohydrate metabolism
